Pathway: Streptomycin biosynthesis - Bacillus thuringiensis serovar finitimus YBT-020
KEGG pathway btf00521
Organism: Bacillus thuringiensis serovar finitimus YBT-020 (Prokaryotes > Bacteria > Bacilli > Bacillus)
Projected from a reference pathway through KEGG orthologs, so not all of it need apply to this organism.
Class: Metabolism > Biosynthesis of other secondary metabolites

Streptomycin is an aminocyclitol-aminoglycoside antibiotic produced by Streptomyces griseus. Streptomycin consists of aminocyclitol (streptidine), 6-deoxyhexose (streptose), and N-methyl-L-glucosamine moieties, which are formed by independent biosynthetic pathways. All of the moieties are derived from D-glucose. The streptidine moiety is synthesized via myo-inositol, which is then oxidized at C-1 and transaminated to give scyllo-inosamine. After phosphorylation, the compound is transamidinated by arginine. The same procedure is repeated at the C-3 position. The streptose moiety is made from D-glucose via a dTDP-glucose pathway. The exact biosynthetic route for the N-methyl-L-glucosamine moiety is unknown, though the biosynthetic gene cluster have been proposed.

dTDP-L-Rha biosynthesis, Glc-1P => dTDP-L-Rha (module M00793, complete in this genome):
Step 1: D-Glucose 1-phosphate => dTDP-glucose. dTTP + D-Glucose 1-phosphate <=> Diphosphate + dTDP-glucose (R02328, EC 2.7.7.24). Catalysed by glucose-1-phosphate thymidylyltransferase: YBT020_06735.
Step 2: dTDP-glucose => dTDP-4-oxo-6-deoxy-D-glucose. dTDP-glucose <=> dTDP-4-oxo-6-deoxy-D-glucose + H2O (R06513, EC 4.2.1.46). Catalysed by dTDP-glucose 4,6-dehydratase: YBT020_06745.
Step 3: dTDP-4-oxo-6-deoxy-D-glucose <=> dTDP-4-dehydro-beta-L-rhamnose (R06514, EC 5.1.3.13). Catalysed by dTDP-4-dehydrorhamnose 3,5-epimerase: YBT020_06740.
Step 4: dTDP-4-dehydro-beta-L-rhamnose => dTDP-L-rhamnose. dTDP-L-rhamnose + NADP+ <=> dTDP-4-dehydro-beta-L-rhamnose + NADPH + H+ (R02777, EC 1.1.1.133). Catalysed by dTDP-4-dehydrorhamnose reductase: YBT020_06750.

Further reactions:
* D-Glucose 1-phosphate <=> D-Glucose 6-phosphate (R08639, EC 5.4.2.2). Catalysed by phosphoglucomutase: YBT020_24160.
* 1D-myo-Inositol 3-phosphate => myo-Inositol. 1D-myo-Inositol 3-phosphate + H2O <=> myo-Inositol + Orthophosphate (R01187, EC 3.1.3.25). Catalysed by myo-inositol-1(or 4)-monophosphatase: YBT020_19450.
* D-Glucose => D-Glucose 6-phosphate. ATP + D-Glucose <=> ADP + D-Glucose 6-phosphate (R00299, EC 2.7.1.2). Catalysed by glucokinase: YBT020_10415, YBT020_21005.

Compounds on the reference map, across all species:
D-Glucose; D-Glucose 6-phosphate; D-Glucose 1-phosphate; myo-Inositol; Streptomycin; dTDP-4-dehydro-beta-L-rhamnose; 2,4,6/3,5-Pentahydroxycyclohexanone; dTDP-glucose; Streptidine 6-phosphate; Streptomycin 6-phosphate; 1-Amino-1-deoxy-scyllo-inositol; Dihydrostreptomycin 6-phosphate; 1-Amino-1-deoxy-scyllo-inositol 4-phosphate; 1-Guanidino-1-deoxy-scyllo-inositol 4-phosphate; 1D-1-Guanidino-3-amino-1,3-dideoxy-scyllo-inositol; dTDP-L-rhamnose; dTDP-L-dihydrostreptose; 1D-myo-Inositol 3-phosphate; 1-Guanidino-1-deoxy-scyllo-inositol; 1D-1-Guanidino-1-deoxy-3-dehydro-scyllo-inositol; O-(1->4)-alpha-L-Dihydrostreptosyl-streptidine 6-phosphate; NDP-N-methyl-L-glucosamine; N1-Amidinostreptamine 6-phosphate; dTDP-4-oxo-6-deoxy-D-glucose

Modules complete in this genome:
* dTDP-L-Rha biosynthesis, Glc-1P => dTDP-L-Rha (M00793)

Related pathways:
* Polyketide sugar unit biosynthesis
